# Cardiolipin Biosynthesis CL(18:0/20:2(11Z,14Z)/14:0/16:0) (SMP0650889)

Organism: Rattus norvegicus
Category: Metabolite Pathway / Metabolic
Propagated by homology from SMP0212982

## Summary
Cardiolipin (CL) is an important component of the inner mitochondrial membrane where it constitutes about 20% of the total lipid composition. It is essential for the optimal function of numerous enzymes that are involved in mitochondrial energy metabolism (Wikipedia). Cardiolipin biosynthesis occurs mainly in the mitochondria, but there also exists an alternative synthesis route for CDP-diacylglycerol that takes place in the endoplasmic reticulum. This second route may supplement this pathway. All membrane-localized enzymes are coloured dark green in the image. First, dihydroxyacetone phosphate (or glycerone phosphate) from glycolysis is used by the cytosolic enzyme glycerol-3-phosphate dehydrogenase [NAD(+)] to synthesize sn-glycerol 3-phosphate. Second, the mitochondrial outer membrane enzyme glycerol-3-phosphate acyltransferase esterifies an acyl-group to the sn-1 position of sn-glycerol 3-phosphate to form 1-acyl-sn-glycerol 3-phosphate (lysophosphatidic acid or LPA). Third, the enzyme 1-acyl-sn-glycerol-3-phosphate acyltransferase converts LPA into phosphatidic acid (PA or 1,2-diacyl-sn-glycerol 3-phosphate) by esterifying an acyl-group to the sn-2 position of the glycerol backbone. PA is then transferred to the inner mitochondrial membrane to continue cardiolipin synthesis. Fourth, magnesium-dependent phosphatidate cytidylyltransferase catalyzes the conversion of PA into CDP-diacylglycerol. Fifth, CDP-diacylglycerol--glycerol-3-phosphate 3-phosphatidyltransferase synthesizes phosphatidylglycerophosphate (PGP). Sixth, phosphatidylglycerophosphatase and protein-tyrosine phosphatase dephosphorylates PGP to form phosphatidylglycerol (PG). Last, cardiolipin synthase catalyzes the synthesis of cardiolipin by transferring a phosphatidyl group from a second CDP-diacylglycerol to PG. It requires a divalent metal cation cofactor.

## References
PMID 15057822, PMID 22673903, PMID 15489334, PMID 15632090